One subsystem of Lactobacillus plantarum strain RI-140 (Tjmoutinho/Lactobacillus), a genome-scale metabolic model of Lactiplantibacillus plantarum: 9 reactions and 20 genes.
The model file names no subsystems; reactions are grouped by the subsystem or pathway that their identifiers have in BiGG, VMH, KEGG or MetaCyc, so a group may be only a fragment of its pathway.

1. (R)-Lactate:ferricytochrome-c 2-oxidoreductase, EC 1.1.2.4
   2 Cytochrome c3+ + D-Lactate <=> Pyruvate + 2 H+ + 2 Cytochrome c2+  (cytosol)
   Genes: 1590_._369_._peg_._1002 or 1590_._369_._peg_._2260

2. Pyruvate:oxygen 2-oxidoreductase (phosphorylating), EC 1.2.3.3
   O2 + Phosphate + Pyruvate + H+ => CO2 + H2O2 + Acetylphosphate  (cytosol)
   Genes: 1590_._369_._peg_._2115 or 1590_._369_._peg_._2278 or 1590_._369_._peg_._2280 or 1590_._369_._peg_._869 or 1590_._369_._peg_._871

3. ATP:pyruvate,water phosphotransferase, EC 2.7.9.2
   H2O + ATP + Pyruvate => Phosphate + AMP + Phosphoenolpyruvate + 3 H+  (cytosol)
   Genes: 1590_._369_._peg_._889

4. (R)-Lactate:NAD+ oxidoreductase, EC 1.1.1.28
   NAD + D-Lactate <=> NADH + Pyruvate + H+  (cytosol)
   Genes: (1590_._369_._peg_._1002 or 1590_._369_._peg_._2260) or (1590_._369_._peg_._1002 or 1590_._369_._peg_._2260)

5. (S)-Lactate:ferricytochrome-c 2-oxidoreductase, EC 1.1.2.3
   2 Cytochrome c3+ + L-Lactate <=> Pyruvate + 2 H+ + 2 Cytochrome c2+  (cytosol)
   Genes: 1590_._369_._peg_._1381 or 1590_._369_._peg_._1646 or 1590_._369_._peg_._2334 or 1590_._369_._peg_._2676 or 1590_._369_._peg_._3070

6. Acetyl-CoA:formate C-acetyltransferase, EC 2.3.1.54
   Acetyl-CoA + Formate <=> CoA + Pyruvate  (cytosol)
   Genes: (1590_._369_._peg_._1728 or 1590_._369_._peg_._2091) or (1590_._369_._peg_._1727 or 1590_._369_._peg_._2089)

7. oxaloacetate carboxy-lyase (pyruvate-forming), EC 1.1.1.38, 1.1.1.40, 4.1.1.112
   Oxaloacetate + H+ => CO2 + Pyruvate  (cytosol)
   Genes: 1590_._369_._peg_._323

8. (S)-malate:NAD+ oxidoreductase (decarboxylating), EC 1.1.1.38, 1.1.1.39
   NAD + L-Malate => NADH + CO2 + Pyruvate  (cytosol)
   Genes: 1590_._369_._peg_._2456

9. (S)-Malate:NADP+ oxidoreductase(oxaloacetate-decarboxylating), EC 1.1.1.40
   NADP + L-Malate => NADPH + CO2 + Pyruvate  (cytosol)
   Genes: 1590_._369_._peg_._2974

Subsystem: Pyruvate metabolism